B_adolescentis (behzadk/ParaGEM): Nucleotide Salvage Pathway
Organism: an organism or community that the file does not name
47 reactions and 21 genes.
The model file names no subsystems; reactions are grouped by the subsystem or pathway that their identifiers have in BiGG, VMH, KEGG or MetaCyc, so a group may be only a fragment of its pathway.

- AMP + ATP ⇌ 2 ADP in the cytosol. Adenylate kinase (EC 2.7.4.3), encoded by BAF39123_1.
- AMP + GTP ⇌ ADP + GDP in the cytosol. Adentylate kinase (GTP) (EC 2.7.4.4), encoded by BAF39123_1.
- AMP + ITP ⇌ ADP + IDP in the cytosol. Adentylate kinase (ITP), encoded by BAF39123_1.
- Adenosine + ATP → ADP + AMP + H+ in the cytosol. Adenosine kinase (EC 2.7.1.74), encoded by BAF39123_1.
- Adenine + 5-Phospho-alpha-D-ribose 1-diphosphate → AMP + Diphosphate in the cytosol. Adenine phosphoribosyltransferase (EC 2.4.2.8), encoded by BAF39588_1.
- 2 ATP + H+ → P1,P4-Bis(5'-adenosyl) tetraphosphate + Diphosphate in the cytosol. Ap4A synthetase (EC 2.7.7), encoded by BAF39157_1.
- P1,P4-Bis(5'-adenosyl) tetraphosphate + H2O → 2 ADP + 2 H+ in the cytosol. Ap4A hydrolase (EC 3.6.1.41), no gene assigned.
- Cytosine + H+ + H2O → Ammonium + Uracil in the cytosol. Cytosine deaminase (EC 3.5.4.1), encoded by BAF40358_1.
- 5-Phospho-alpha-D-ribose 1-diphosphate + Uracil → Diphosphate + UMP in the cytosol. Uracil phosphoribosyltransferase (EC 2.4.2.9), encoded by BAF38905_1.
- H2O + UMP → Phosphate + Uridine in the cytosol. 5'-nucleotidase (UMP) (EC 3.1.3.5), encoded by BAF39324_1.
- ATP + UMP ⇌ ADP + UDP in the cytosol. UMP kinase (EC 2.7.4.4), encoded by BAF39564_1.
- ATP + DGMP ⇌ ADP + DGDP in the cytosol. Deoxyguanylate kinase (dGMP:ATP) (EC 2.7.4.8), encoded by BAF39319_1.
- ATP + DGDP ⇌ ADP + DGTP in the cytosol. Nucleoside-diphosphate kinase (ATP:dGDP) (EC 2.7.4.6), no gene assigned.
- DGTP + H2O → Deoxyguanosine + Inorganic triphosphate in the cytosol. Nucleoside triphosphate tripolyhydrolase (EC 3.1.5.1), encoded by BAF39278_1.
- Deoxyguanosine + Phosphate ⇌ 2-Deoxy-D-ribose 1-phosphate + Guanine in the cytosol. Purine-nucleoside phosphorylase (Deoxyguanosine) (EC 2.4.2.4), no gene assigned.
- Guanine + 5-Phospho-alpha-D-ribose 1-diphosphate → GMP + Diphosphate in the cytosol. Guanine phosphoribosyltransferase (EC 2.4.2.8), encoded by BAF39189_1 or BAF39588_1.
- ATP + GMP ⇌ ADP + GDP in the cytosol. Guanylate kinase (GMP:ATP) (EC 2.7.4.8), encoded by BAF39319_1.
- GTP + 2 H2O → GMP + 2 H+ + 2 Phosphate in the cytosol. GTP diphosphohydrolase (EC 3.6.1.5), encoded by BAF39783_1.
- Hypoxanthine + 5-Phospho-alpha-D-ribose 1-diphosphate → IMP + Diphosphate in the cytosol. Hypoxanthine phosphoribosyltransferase (Hypoxanthine) (EC 2.4.2.8), encoded by BAF39189_1.
- ATP + UDP ⇌ ADP + UTP in the cytosol. Nucleoside-diphosphate kinase (ATP:UDP) (EC 2.7.4.6), no gene assigned.
- Reduced thioredoxin + UTP → DUTP + H2O + Oxidized thioredoxin in the cytosol. Ribonucleoside triphosphate reductase  UTP (EC 1.17.4.2), encoded by BAF39997_1 or BAF40130_1.
- DUTP + H2O → DUMP + H+ + Diphosphate in the cytosol. DUTP diphosphatase (EC 3.6.1.23), encoded by BAF39784_1.
- DUMP + H2O → Deoxyuridine + Phosphate in the cytosol. 5'-nucleotidase (dUMP) (EC 3.1.3.89), encoded by BAF39324_1.
- ATP + Deoxyuridine → ADP + DUMP + H+ in the cytosol. Deoxyuridine kinase (ATP:Deoxyuridine) (EC 2.7.1.21), no gene assigned.
- DUMP + 5,10-Methylenetetrahydrofolate → 7,8-Dihydrofolate + DTMP in the cytosol. Thymidylate synthase (EC 2.1.1.45), encoded by BAF39169_1.
- ATP + DTMP ⇌ ADP + DTDP in the cytosol. DTMP kinase (EC 2.7.4.9), encoded by BAF38943_1.
- ATP + DTDP ⇌ ADP + DTTP in the cytosol. Nucleoside-diphosphate kinase (ATP:dTDP) (EC 2.7.4.6), no gene assigned.
- DTMP + H2O → Phosphate + Thymidine in the cytosol. 5'-nucleotidase (dTMP) (EC 3.1.3.89), encoded by BAF39324_1.
- ATP + Thymidine → ADP + DTMP + H+ in the cytosol. Thymidine kinase (ATP:thymidine) (EC 2.7.1.21), no gene assigned.
- ATP + DUMP ⇌ ADP + DUDP in the cytosol. Uridylate kinase (dUMP) (EC 2.7.4.9), encoded by BAF38943_1.
- ATP + DUDP ⇌ ADP + DUTP in the cytosol. Nucleoside-diphosphate kinase (ATP:dUDP) (EC 2.7.4.6), no gene assigned.
- ATP + CDP ⇌ ADP + CTP in the cytosol. Nucleoside-diphosphate kinase (ATP:CDP) (EC 2.7.4.6), no gene assigned.
- CTP + H2O → CMP + H+ + Diphosphate in the cytosol. Nucleoside triphosphate pyrophosphorylase (ctp) (EC 3.6.1.8), encoded by BAF40400_1.
- CTP + Reduced thioredoxin → DCTP + H2O + Oxidized thioredoxin in the cytosol. Ribonucleoside triphosphate reductase  CTP (EC 1.17.4.2), encoded by BAF39997_1 or BAF40130_1.
- DCTP + H+ + H2O → DUTP + Ammonium in the cytosol. DCTP deaminase (EC 3.5.4.13), encoded by BAF40361_1.
- DCTP + H2O → DCMP + H+ + Diphosphate in the cytosol. Nucleoside triphosphate pyrophosphorylase (dctp) (EC 3.6.1.65), encoded by BAF40400_1.
- ATP + H+ + Nicotinate D-ribonucleotide ⇌ Deamino-NAD+ + Diphosphate in the cytosol. Nicotinate-nucleotide adenylyltransferase (EC 2.7.7.18), encoded by BAF39680_1.
- CMP + H2O → Cytidine + Phosphate in the cytosol. 5'-nucleotidase (CMP) (EC 3.1.3.91), no gene assigned.
- DGMP + H2O → Deoxyguanosine + Phosphate in the cytosol. 5'-nucleotidase (dGMP) (EC 3.1.3.89), no gene assigned.
- H2O + ITP → H+ + IDP + Phosphate in the cytosol. Nucleoside-triphosphatase (ITP) (EC 3.6.1.5), no gene assigned.
- GTP + H2O → Guanosine + Inorganic triphosphate in the cytosol. Nucleoside triphosphate tripolyhydrolase, encoded by BAF39278_1.
- ATP + Guanosine → ADP + GMP + H+ in the cytosol. Guanosine kinase (EC 2.7.1.73), no gene assigned.
- ATP + Reduced thioredoxin → DATP + H2O + Oxidized thioredoxin in the cytosol. Ribonucleoside triphosphate reductase  ATP (EC 1.17.4.2), encoded by BAF39997_1 or BAF40130_1.
- DATP + H2O → DAMP + H+ + Diphosphate in the cytosol. Nucleoside triphosphate pyrophosphorylase (datp) (EC 3.6.1.19), encoded by BAF39871_1.
- ATP + DAMP ⇌ ADP + DADP in the cytosol. Deoxyadenylate kinase (EC 2.7.4.3), encoded by BAF39123_1.
- GTP + Reduced thioredoxin → DGTP + H2O + Oxidized thioredoxin in the cytosol. Ribonucleoside triphosphate reductase  GTP (EC 1.17.4.2), encoded by BAF39997_1 or BAF40130_1.
- 5-Phospho-alpha-D-ribose 1-diphosphate + Xanthine → Diphosphate + Xanthosine 5'-phosphate in the cytosol. Xanthine phosphoribosyltransferase (EC 2.4.2.8), encoded by BAF39473_1.